Terpenoid backbone biosynthesis in Lachnoclostridium nov ERR1022405
Subsystem of AGORA2 Lachnoclostridium nov ERR1022405, a genome-scale metabolic model of Lachnoclostridium nov ERR1022405, version 2.01. It holds 14 reactions and 11 genes.
Reactions are grouped by the subsystem they have in other AGORA2 strains.

1. 1-deoxy-D-xylulose 5-phosphate synthase (DXPS), EC 4.1.3.37
   Glyceraldehyde 3-phosphate + H+ + Pyruvate → CO2 + 1-deoxy-D-xylulose 5-phosphate  (cytoplasm)
   Genes: ERR1022405.contigs.RAST.CDS.825

2. 1-deoxy-D-xylulose reductoisomerase, reversible (DXPRIr), EC 1.1.1.267
   1-deoxy-D-xylulose 5-phosphate + H+ + NADPH ⇌ 2-C-methyl-D-erythritol 4-phosphate + NADP+  (cytoplasm)
   Genes: ERR1022405.contigs.RAST.CDS.2127

3. 2-C-methyl-D-erythritol 4-phosphate cytidylyltransferase (MEPCT), EC 2.7.7.60
   2-C-methyl-D-erythritol 4-phosphate + CTP + H+ → 4-(cytidine 5-diphospho)-2-C-methyl-D-erythritol + Diphosphate  (cytoplasm)
   Genes: ERR1022405.contigs.RAST.CDS.2759 or ERR1022405.contigs.RAST.CDS.2438 or ERR1022405.contigs.RAST.CDS.2625

4. 4-(cytidine 5-diphospho)-2-C-methyl-D-erythritol kinase (CDPMEK), EC 2.7.1.148
   4-(cytidine 5-diphospho)-2-C-methyl-D-erythritol + ATP → 2-phospho-4-(cytidine 5-diphospho)-2-C-methyl-D-erythritol + ADP + H+  (cytoplasm)
   Genes: ERR1022405.contigs.RAST.CDS.1021

5. 2-C-methyl-D-erythritol 2,4-cyclodiphosphate synthase (MECDPS), EC 4.6.1.12
   2-phospho-4-(cytidine 5-diphospho)-2-C-methyl-D-erythritol → 2-C-methyl-D-erythritol 2,4-cyclodiphosphate + CMP  (cytoplasm)
   Genes: ERR1022405.contigs.RAST.CDS.2780

6. 2C-methyl-D-erythritol 2,4 cyclodiphosphate dehydratase (MECDPDH2), EC 1.17.7.1
   2-C-methyl-D-erythritol 2,4-cyclodiphosphate + NADH → 1-hydroxy-2-methyl-2-(E)-butenyl 4-diphosphate + H2O + NAD+  (cytoplasm)
   Genes: ERR1022405.contigs.RAST.CDS.2113

7. 1-hydroxy-2-methyl-2-(E)-butenyl 4-diphosphate reductase (dmpp) (DMPPS), EC 1.17.1.2
   1-hydroxy-2-methyl-2-(E)-butenyl 4-diphosphate + H+ + NADH → Dimethylallyl diphosphate + H2O + NAD+  (cytoplasm)
   Genes: ERR1022405.contigs.RAST.CDS.363 or ERR1022405.contigs.RAST.CDS.362

8. 4-hydroxy-3-methylbut-2-enyl diphosphate reductase (NADP), reversible (DMPPS2r), EC 1.17.1.2
   1-hydroxy-2-methyl-2-(E)-butenyl 4-diphosphate + H+ + NADPH ⇌ Dimethylallyl diphosphate + H2O + NADP+  (cytoplasm)
   Genes: ERR1022405.contigs.RAST.CDS.362 or ERR1022405.contigs.RAST.CDS.363

9. 1-hydroxy-2-methyl-2-(E)-butenyl 4-diphosphate reductase (ipdp) (IPDPS), EC 1.17.1.2
   1-hydroxy-2-methyl-2-(E)-butenyl 4-diphosphate + H+ + NADH → H2O + Isopentenyl diphosphate + NAD+  (cytoplasm)
   Genes: ERR1022405.contigs.RAST.CDS.363 or ERR1022405.contigs.RAST.CDS.362

10. geranylgeranyltranstransferase (GGTT), EC 2.5.1.81
   2-trans,6-trans,10-trans-geranylgeranyl diphosphate(3-) + Isopentenyl diphosphate → all-trans-Pentaprenyl diphosphate + Diphosphate  (cytoplasm)
   Genes: ERR1022405.contigs.RAST.CDS.1361

11. trans-pentaprenyltranstransferase (PPTT), EC 2.5.1.90
   Isopentenyl diphosphate + all-trans-Pentaprenyl diphosphate → all-trans-Hexaprenyl diphosphate + Diphosphate  (cytoplasm)
   Genes: ERR1022405.contigs.RAST.CDS.1361

12. trans-hexaprenyltranstransferase (HEXTT), EC 2.5.1.30
   all-trans-Hexaprenyl diphosphate + Isopentenyl diphosphate → all-trans-Heptaprenyl diphosphate + Diphosphate  (cytoplasm)
   Genes: ERR1022405.contigs.RAST.CDS.1361 and unknown gene

13. all-trans-Heptaprenyltransferase (HETT), EC 2.5.1.90
   all-trans-Heptaprenyl diphosphate + Isopentenyl diphosphate → all-trans-Octaprenyl diphosphate + Diphosphate  (cytoplasm)

14. isopentenyl-diphosphateNAD(P)+ oxidoreductase (IPDPS2), EC 1.17.1.2
   1-hydroxy-2-methyl-2-(E)-butenyl 4-diphosphate + H+ + NADPH → H2O + Isopentenyl diphosphate + NADP+  (cytoplasm)
   Genes: ERR1022405.contigs.RAST.CDS.362 or ERR1022405.contigs.RAST.CDS.363